Organism: Bos taurus
Category: Metabolite Pathway / Metabolic
Propagated by homology from SMP0017329

## Summary
A triglyceride (TG, triacylglycerol, TAG, or triacylglyceride) is an ester derived from glycerol and three fatty acids. Triglycerides are the main constituents of body fat in humans and other animals, as well as vegetable fat. They are also present in the blood to enable the bidirectional transference of adipose fat and blood glucose from the liver, and are a major component of human skin oils. (Wikipedia) De novo biosynthesis of triglycerides is also known as the phosphatidic acid pathway, and it is mainly associated with the liver and adipose tissue. All membrane-localized enzymes are coloured dark green in the image. First, dihydroxyacetone phosphate (or glycerone phosphate) from glycolysis is used by the cytosolic enzyme glycerol-3-phosphate dehydrogenase [NAD(+)] to synthesize sn-glycerol 3-phosphate. Second, the mitochondrial outer membrane enzyme glycerol-3-phosphate acyltransferase esterifies an acyl-group to the sn-1 position of sn-glycerol 3-phosphate to form 1-acyl-sn-glycerol 3-phosphate (lysophosphatidic acid or LPA). The next three steps are localized to the endoplasmic reticulum membrane. The enzyme 1-acyl-sn-glycerol-3-phosphate acyltransferase converts LPA into phosphatidic acid (1,2-diacyl-sn-glycerol 3-phosphate) by esterifying an acyl-group to the sn-2 position of the glycerol backbone. Next, magnesium-dependent phosphatidate phosphatase catalyzes the conversion of phosphatidic acid into diacylglycerol. Last, the enzyme diacylglycerol O-acyltransferase synthesizes triacylglycerol from diacylglycerol and a fatty acyl-CoA.

## Reactions among these elements
1. Dihydroxyacetone phosphate + NADH => Glycerol 3-phosphate + NAD; enzyme: Glycerol-3-phosphate dehydrogenase [NAD(+)], cytoplasmic (GPD1)
2. Pentadecanoyl-CoA + Glycerol 3-phosphate => Coenzyme A + LysoPA(15:0/0:0); enzyme: Glycerol-3-phosphate acyltransferase (GNPAT), glycerol-3-phosphate acyltransferase
3. LysoPA(15:0/0:0) + γ-Linolenoyl-CoA => Coenzyme A + PA(15:0/18:3(6Z,9Z,12Z)); enzyme: 1-Acyl-sn-glycerol-3-phosphate acyltransferase (AGPAT1)
4. PA(15:0/18:3(6Z,9Z,12Z)) + Water => DG(15:0/18:3(6Z,9Z,12Z)/0:0) + Phosphate; enzyme: Phosphatidate phosphatase

## Proteins
Glycerol-3-phosphate dehydrogenase [NAD(+)], cytoplasmic (GPD1, Q5EA88)

## Metabolites
Coenzyme A; DG(15:0/18:3(6Z,9Z,12Z)/0:0); Dihydroxyacetone phosphate; Glycerol 3-phosphate; Hydrogen Ion; LysoPA(15:0/0:0); NAD; NADH; PA(15:0/18:3(6Z,9Z,12Z)); Pentadecanoyl-CoA; Phosphate; TG(15:0/18:3(6Z,9Z,12Z)/16:0); Water; γ-Linolenoyl-CoA

## References
PMID 16305752, PMID 16276094, PMID 11860120, PMID 19393038, PMID 11827942, PMID 12077321

Pathway: De Novo Triacylglycerol Biosynthesis TG(15:0/18:3(6Z,9Z,12Z)/16:0) (SMP0151615)